GCF_000203855.3_ASM20385v3_genomic (zimmmermann-kogadeeva-group/GEMsembler): methylglyoxal degradation VI
Organism: an organism or community that the file does not name
7 reactions and 8 genes.

1. 1,2-Ethanediol:NAD+ oxidoreductase (rxn01305_c0), EC 1.1.1.77
   NAD + 1,2-Ethanediol <-> H+ + NADH + Glycolaldehyde  (cytosol)
   Genes: NC_004567.2_2712741_2713901

2. Propane-1,2-diol:NAD+ oxidoreductase (rxn01615_c0), EC 1.1.1.77
   NAD + 1,2-Propanediol <-> H+ + NADH + L-Lactaldehyde  (cytosol)
   Genes: NC_004567.2_2712741_2713901

3. (S)-Propane-1,2-diol:NAD+ oxidoreductase (rxn15317_c0), EC 1.1.1.77
   NAD + (2S)-propane-1,2-diol <-> H+ + NADH + L-Lactaldehyde  (cytosol)
   Genes: NC_004567.2_2712741_2713901

4. (R)-Propane-1,2-diol:NAD+ oxidoreductase (rxn02209_c0), EC 1.1.1.77
   NAD + (R)-1,2-Propanediol <-> H+ + NADH + D-Lactaldehyde  (cytosol)
   Genes: NC_004567.2_2712741_2713901

5. (R)-Lactaldehyde:NAD+ 2-oxidoreductase (rxn01273_c0), EC 1.2.1.23
   H2O + NAD + D-Lactaldehyde -> 2 H+ + NADH + D-Lactate  (cytosol)
   Genes: NC_004567.2_2751340_2752707

6. (R)-Lactate:ferricytochrome-c 2-oxidoreductase (rxn00146_c0), EC 1.1.2.4
   2 Cytochrome c3+ + D-Lactate -> 2 H+ + Pyruvate + 2 Cytochrome c2+  (cytosol)
   Genes: NC_004567.2_263224_264552

7. (R)-Lactaldehyde:NAD+ oxidoreductase (rxn01831_c0), EC 1.1.1.78
   NAD + D-Lactaldehyde <-> H+ + NADH + 2-Oxopropanal  (cytosol)
   Genes: NC_004567.2_3018741_3017896 or NC_004567.2_2497197_2496394 or NC_004567.2_203381_204208 or NC_004567.2_2496306_2495539 or NC_004567.2_119746_120546

Genes: NC_004567.2_263224_264552, NC_004567.2_2751340_2752707, NC_004567.2_2712741_2713901, NC_004567.2_3018741_3017896, NC_004567.2_2497197_2496394, NC_004567.2_203381_204208, NC_004567.2_2496306_2495539, NC_004567.2_119746_120546